Fructose and mannose metabolism in Elusimicrobium minutum (strain Pei191)
Subsystem of Path2Models BMID000000140931, a genome-scale metabolic model of Elusimicrobium minutum (strain Pei191). It holds 16 reactions and 21 genes.
The model assigns no subsystems; reactions are grouped by the KEGG pathway of their KEGG reaction, so a group may be only a fragment of its pathway. Arrows are two-way because the pipeline did not curate directions.

- D-fructofuranose 1,6-bisphosphate(4-) <-> D-glyceraldehyde 3-phosphate + glycerone phosphate in the intracellular. D-fructose-1,6-bisphosphate D-glyceraldehyde-3-phosphate-lyase (glycerone-phosphate-forming) (EC 4.1.2.13), encoded by Emin_0353 or MetaCyc_GHM0_367_MONOMER.
- glycerone phosphate <-> D-glyceraldehyde 3-phosphate in the intracellular. D-glyceraldehyde-3-phosphate aldose-ketose-isomerase (EC 5.3.1.1), encoded by Emin_0151 or MetaCyc_GHM0_157_MONOMER.
- D-glyceraldehyde + glycerone phosphate <-> D-fructofuranose 1-phosphate(2-) in the intracellular. D-Fructose 1-phosphate D-glyceraldehyde-3-phosphate-lyase (EC 4.1.2.13), encoded by Emin_0353 or MetaCyc_GHM0_367_MONOMER.
- 2 H(+) + Protein histidine + D-fructofuranose 1-phosphate(2-) <-> beta-D-fructofuranose + Protein N(pi)-phospho-L-histidine in the intracellular. Protein-N(pai)-phosphohistidine:sugar N(pai)-phosphotransferase (EC 2.7.1.69), encoded by Emin_1350.
- 2 H(+) + D-mannopyranose 6-phosphate(2-) + Protein histidine <-> D-mannopyranose + Protein N(pi)-phospho-L-histidine in the intracellular. Protein-N(pai)-phosphohistidine:sugar N(pai)-phosphotransferase (EC 2.7.1.69), encoded by Emin_0126 or Emin_0127 or Emin_0128 or Emin_0129.
- H(+) + D-mannopyranose 6-phosphate(2-) + ADP <-> D-mannopyranose + ATP in the intracellular. ATP:D-mannose 6-phosphotransferase (EC 2.7.1.1, 2.7.1.7), encoded by Emin_0126 or Emin_0127 or Emin_0128 or Emin_0129.
- H(+) + ADP + beta-D-fructofuranose 6-phosphate(2-) <-> beta-D-fructofuranose + ATP in the intracellular. ATP:D-fructose 6-phosphotransferase (EC 2.7.1.1, 2.7.1.4), encoded by Emin_0367.
- H(+) + ADP + D-fructofuranose 1-phosphate(2-) <-> beta-D-fructofuranose + ATP in the intracellular. ATP:D-fructose 1-phosphotransferase (EC 2.7.1.3), encoded by Emin_1350.
- H(+) + D-fructofuranose 1,6-bisphosphate(4-) + ADP <-> ATP + beta-D-fructofuranose 6-phosphate(2-) in the intracellular. ATP:D-fructose-6-phosphate 1-phosphotransferase (EC 2.7.1.11), encoded by Emin_0410 or MetaCyc_GHM0_428_MONOMER.
- H(+) + D-fructofuranose 1,6-bisphosphate(4-) + phosphate <-> diphosphate(3-) + beta-D-fructofuranose 6-phosphate(2-) in the intracellular. diphosphate:D-fructose-6-phosphate 1-phosphotransferase (EC 2.7.1.90), encoded by Emin_1007 or Emin_0410 or MetaCyc_GHM0_1041_MONOMER.
- H2O + D-fructofuranose 1,6-bisphosphate(4-) <-> beta-D-fructofuranose 6-phosphate(2-) + phosphate in the intracellular. D-Fructose-1,6-bisphosphate 1-phosphohydrolase (EC 3.1.3.11), encoded by Emin_0410.
- beta-D-fructofuranose 6-phosphate(2-) <-> D-mannopyranose 6-phosphate(2-) in the intracellular. D-mannose-6-phosphate aldose-ketose-isomerase (EC 5.3.1.8), encoded by MetaCyc_GHM0_851_MONOMER or MetaCyc_GHM0_1031_MONOMER.
- alpha-D-mannose 1-phosphate(2-) <-> D-mannopyranose 6-phosphate(2-) in the intracellular. D-mannose 6-phosphate 1,6-phosphomutase (EC 5.4.2.8), encoded by Emin_0114 or Emin_0369 or MetaCyc_GHM0_116_MONOMER or MetaCyc_GHM0_385_MONOMER.
- H(+) + GTP + alpha-D-mannose 1-phosphate(2-) <-> diphosphate(3-) + GDP-alpha-D-mannose in the intracellular. GTP:alpha-D-mannose-1-phosphate guanylyltransferase (EC 2.7.7.13), no gene assigned.
- H(+) + NADPH + L-sorbose 1-phosphate <-> D-glucitol 6-phosphate + NADP(+) in the intracellular. R03234 (EC 1.1.1.-), encoded by Emin_0469.
- L-rhamnofuranose <-> L-rhamnopyranose in the intracellular. R02438, no gene assigned.

Genes: Emin_0353, MetaCyc_GHM0_367_MONOMER, Emin_0151, MetaCyc_GHM0_157_MONOMER, Emin_0410, MetaCyc_GHM0_428_MONOMER, Emin_1350, Emin_0126, Emin_0127, Emin_0128, Emin_0129, Emin_0367, Emin_0114, Emin_0369, MetaCyc_GHM0_116_MONOMER, MetaCyc_GHM0_385_MONOMER, Emin_1007, MetaCyc_GHM0_1041_MONOMER, Emin_0469, MetaCyc_GHM0_851_MONOMER, MetaCyc_GHM0_1031_MONOMER